O-glycan metabolism in Homo sapiens
Subsystem of Th17_SpecificModel_matlab (HelikarLab/COMO), a genome-scale metabolic model of Homo sapiens. It holds 9 reactions and 18 genes.

reaction | equation | compartment | EC | gene rule | PMID
GALNTg: GalNAc transferase, Golgi apparatus | Protein-Linked Serine Or Threonine Residue (O-Glycosylation Site) + Uridine-5'-Diphosphate-N-Acetyl-D-Galactosamine -> Tn Antigen + H+ + Uridine Diphosphate | Golgi | 2.4.1.41 | GALNT8 or GALNT12 or GALNT1 or GALNT9 or GALNT4 or GALNT10 or GALNT13 or GALNT6 or GALNT15 or GALNT5 or GALNT2 or GALNT7 or GALNT14 or GALNT11 or GALNT3 | -
CORE5GTg: Core 5 alpha-GalNAc-transferase, Golgi apparatus | Tn Antigen + Uridine-5'-Diphosphate-N-Acetyl-D-Galactosamine -> Core 5 + H+ + Uridine Diphosphate | Golgi | - | - | -
CORE7GTg: Core 7 alpha-GalNAc-transferase, Golgi apparatus | Tn Antigen + Uridine-5'-Diphosphate-N-Acetyl-D-Galactosamine -> Core 7 + H+ + Uridine Diphosphate | Golgi | 2.4.1.147 | - | -
CORE8GTg: N-acetylgalactosamine 3-alpha-galactosyltransferase, Golgi apparatus | Tn Antigen + Uridine-5'-Diphosphate-D-Galactose -> Core 8 + H+ + Uridine Diphosphate | Golgi | 2.4.1.148 | - | -
N3Tg: N-acetylgalactosamine 3-beta-galactosyltransferase, Golgi apparatus | Tn Antigen + Uridine-5'-Diphosphate-D-Galactose -> T-Antigen (Core 1) + H+ + Uridine Diphosphate | Golgi | 2.4.1.122 | C1GALT1 | -
S23Tg: Beta-galactoside alpha-2,3-sialyltransferase (T antigen) | T-Antigen (Core 1) + Cytidine-5'-Monophosphate-N-Acetyl-Beta-Neuraminate -> Cytidine 5'-Monophosphate + H+ + Sialyl-T Antigen | Golgi | 2.4.99.4 | ST3GAL1 | -
HMR_7181: HMR 7181 | (GalNAc)1 (GlcNAc)1 (Ser/Thr)1 + Uridine-5'-Diphosphate-D-Galactose -> (Gal)1 (GalNAc)1 (GlcNAc)1 (Ser/Thr)1 + Uridine Diphosphate | Golgi | 2.4.1.- | B4GALT5 | -
HMR_7197: HMR 7197 | L-Serine -> Protein-Linked Serine Residue (Glycosaminoglycan Attachment Site) + H2O | cytoplasm | 2.6.1.5 | - | -
N4Tg: N-acetylgalactosamine 4-beta-galactosyltransferase, Golgi apparatus | Core 6 + Uridine-5'-Diphosphate-D-Galactose -> F1Alpha + H+ + Uridine Diphosphate | Golgi | - | - | -